Pathway: Degradation of flavonoids - Chitinophaga sp. 180180018-2
KEGG pathway chii00946
Organism: Chitinophaga sp. 180180018-2 (Prokaryotes > Bacteria > Bacteroidota > Chitinophaga)
The steps and any description are KEGG's general ones. This genome's genes are matched to them by orthology.
Only part of this genome's gene assignments is listed here.
Class: Metabolism > Biosynthesis of other secondary metabolites

Flavonoids are polyphenolic compounds with the C6-C3-C6 skeleton structure. Natural flavonoids, including their O-glycoside and C-glycoside forms, are synthesized as plant secondary metabolites and thus ubiquitously found in foods of plant origin. Because of the potential health benefits of dietary flavonoids, there has been much interest in characterizing the involvement of gut microbiome and identifying key metabolites and their interactions. For example, equol metabolized from soy products is known to have estrogenic activity.

Reactions:
* Daidzin => Daidzein. Daidzin + H2O <=> Daidzein + beta-D-Glucose (R13051, EC 3.2.1.21). Catalysed by beta-glucosidase: bglX (UNH65_02235), UNH65_09175.
* Genistin => Genistein. Genistin + H2O <=> Genistein + beta-D-Glucose (R13052, EC 3.2.1.21). Catalysed by beta-glucosidase: bglX, UNH65_09175.
* Isoquercitrin => Quercetin. Isoquercitrin + H2O <=> Quercetin + beta-D-Glucose (R13065, EC 3.2.1.21). Catalysed by beta-glucosidase: bglX, UNH65_09175.
* Naringenin 7-O-beta-D-glucoside => Naringenin. Naringenin 7-O-beta-D-glucoside + H2O <=> Naringenin + beta-D-Glucose (R13081, EC 3.2.1.21). Catalysed by beta-glucosidase: bglX, UNH65_09175.
